Folate metabolism in Enterococcus faecalis B4148
Subsystem of AGORA2 Enterococcus faecalis B4148, a genome-scale metabolic model of Enterococcus faecalis B4148, version 2.01. It holds 22 reactions and 17 genes.

1. 4-amino-4-deoxychorismate synthase (ADCS), EC 2.6.1.85
   chorismate + L-glutamine -> 4-amino-4-deoxychorismate + L-glutamate  (cytosol)

2. 4-aminobenzoate synthase (ADCL), EC 4.1.3.38
   4-amino-4-deoxychorismate -> 4-Aminobenzoate + proton + Pyruvate  (cytosol)

3. dihydropteroate synthase (DHPS), EC 2.5.1.15
   2-Amino-4-hydroxy-6-hydroxymethyl-7,8-dihydropteridine + 4-Aminobenzoate -> Dihydropteroate + Water  (cytosol)
   Genes: SQ9_RS18955

4. dihydrofolate synthase (DHFS), EC 6.3.2.12
   ATP + Dihydropteroate + L-glutamate -> ADP + 7,8-Dihydrofolate + proton + hydrogenphosphate  (cytosol)
   Genes: 1157401.3.2815_11_19.peg

5. dihydrofolate reductase (DHFOR2), EC 1.5.1.3
   7,8-Dihydrofolate + Nicotinamide adenine dinucleotide phosphate <-> Folate + Nicotinamide adenine dinucleotide phosphate - reduced  (cytosol)
   Genes: SQ9_RS10770 or SQ9_RS19160

6. Dihydrofolate Reductase (DHFR), EC 1.5.1.3
   7,8-Dihydrofolate + proton + Nicotinamide adenine dinucleotide phosphate - reduced <-> Nicotinamide adenine dinucleotide phosphate + 5,6,7,8-Tetrahydrofolate  (cytosol)
   Genes: 1157401.3.1580_12.peg or 1157401.3.287_12.peg or 1157401.3.3216_12.peg

7. TetrahydrofolateL-glutamate gamma-ligase (ADP-forming) (FPGS_tm), EC 6.3.2.17
   ATP + L-glutamate + 5,6,7,8-Tetrahydrofolate -> ADP + proton + hydrogenphosphate + Tetrahydrofolyl-[Glu](2)  (cytosol)
   Genes: 1157401.3.2815_11_19.peg

8. Formate-Tetrahydrofolate Ligase (FTHFL), EC 6.3.2.17
   ATP + Formate + 5,6,7,8-Tetrahydrofolate -> 10-Formyltetrahydrofolate + ADP + hydrogenphosphate  (cytosol)
   Genes: SQ9_RS11470

9. Folylpolyglutamate Synthetase (10Fthf) (FPGS7), EC 6.3.2.17
   10-Formyltetrahydrofolate + ATP + 4 L-glutamate -> 10-formyltetrahydrofolate-[Glu](5) + ADP + 3 Water + proton + hydrogenphosphate  (cytosol)
   Genes: SQ9_RS17075 and SQ9_RS17075

10. Methenyltetrahydrofolate Cyclohydrolase (MTHFC), EC 3.5.4.9
   Water + 5,10-Methenyltetrahydrofolate <-> 10-Formyltetrahydrofolate + proton  (cytosol)
   Genes: SQ9_RS11470 or (SQ9_RS07770 and SQ9_RS07770)

11. dihydropteroate synthase (FOLD3), EC 2.5.1.15
   2-Amino-4-hydroxy-6-hydroxymethyl-7,8-dihydropteridine diphosphate + 4-Aminobenzoate -> Dihydropteroate + Diphosphate  (cytosol)
   Genes: 1157401.3.3186.peg

12. alkaline phosphatase (Dihydroneopterin) (AKP1), EC 3.1.3.1
   7,8-dihydroneopterin 3-triphosphate(4-) + 3 Water -> Dihydroneopterin + 2 proton + 3 hydrogenphosphate  (cytosol)
   Genes: SQ9_RS17615

13. dihydroneopterin aldolase (DHNPA), EC 4.1.2.25
   Dihydroneopterin -> 2-Amino-4-hydroxy-6-hydroxymethyl-7,8-dihydropteridine + glycolaldehyde  (cytosol)
   Genes: 1157401.3.3190_7.peg

14. 2-amino-4-hydroxy-6-hydroxymethyldihydropteridine diphosphokinase (HPPK), EC 2.7.6.3
   2-Amino-4-hydroxy-6-hydroxymethyl-7,8-dihydropteridine + ATP -> 2-Amino-4-hydroxy-6-hydroxymethyl-7,8-dihydropteridine diphosphate + AMP + proton  (cytosol)
   Genes: 1157401.3.3189.peg

15. Meso-diaminopimelate D-dehydrogenase (DAPMDH), EC 1.4.1.16
   meso-2,6-Diaminoheptanedioate + Water + Nicotinamide adenine dinucleotide phosphate <-> proton + L-2-Amino-6-oxopimelate + Nicotinamide adenine dinucleotide phosphate - reduced + Ammonium  (cytosol)
   Genes: 1157401.3.1512.peg

16. 5-Formethyltetrahydrofolate Cyclo-Ligase (FTHFCL), EC 6.3.3.2
   5-formyltetrahydrofolate(2-) + ATP -> ADP + 5,10-Methenyltetrahydrofolate + hydrogenphosphate  (cytosol)
   Genes: SQ9_RS16380

17. Methylenetetrahydrofolate Dehydrogenase (NADP) (MTHFD), EC 1.5.1.5
   5,10-Methylenetetrahydrofolate + Nicotinamide adenine dinucleotide phosphate <-> 5,10-Methenyltetrahydrofolate + Nicotinamide adenine dinucleotide phosphate - reduced  (cytosol)
   Genes: SQ9_RS07770 and SQ9_RS07770

18. methylenetetrahydrofolate reductase NADPH2 (METFR), EC 1.5.1.20
   5-Methyltetrahydrofolate + Nicotinamide adenine dinucleotide phosphate <-> 2 proton + 5,10-Methylenetetrahydrofolate + Nicotinamide adenine dinucleotide phosphate - reduced  (cytosol)

19. GTP 7, 8-8, 9-Dihydrolase (r0120), EC 3.5.4.16
   GTP + Water -> Formamidopyrimidine nucleoside triphosphate  (cytosol)
   Genes: SQ9_RS18965

20. Formamidopyrimidine Nucleoside Triphosphate 7, 8-8, 9-Dihydrolase (r0775), EC 3.5.4.16
   Formamidopyrimidine nucleoside triphosphate + Water -> 2,5-Diaminopyrimidine nucleoside triphosphate + Formate + proton  (cytosol)
   Genes: SQ9_RS18965

21. GTP 7, 8-8, 9-Dihydrolase (r0777), EC 3.5.4.16
   2,5-Diaminopyrimidine nucleoside triphosphate -> 2,5-Diamino-6-(5-triphosphoryl-3,4-trihydroxy-2-oxopentyl)- amino-4-oxopyrimidine  (cytosol)
   Genes: SQ9_RS18965

22. 2-Amino-4-Hydroxy-6- (Erythro-1, 2, 3-Trihydroxypropyl) Dihydropteridine Triphosphate 7, 8-8, 9-Dihydrolase (r0708), EC 3.5.4.16
   7,8-dihydroneopterin 3-triphosphate(4-) + Water -> 2,5-Diamino-6-(5-triphosphoryl-3,4-trihydroxy-2-oxopentyl)- amino-4-oxopyrimidine  (cytosol)
   Genes: SQ9_RS18965